A KEGG organism pathway
Organism: Xanthomonas citri subsp. citri UI6 (Prokaryotes > Bacteria > other Gammaproteobacteria > Xanthomonas)
Genes are placed on KEGG's reference pathway by orthology. The organism may not use every step.

[Reactions]
  Ammonia => L-Glutamine. ATP + L-Glutamate + Ammonia <=> ADP + Orthophosphate + L-Glutamine (R00253, EC 6.3.1.2). Catalysed by glutamine synthetase: J158_00319, J158_02644, J158_02646.
  L-Glutamate <=> Ammonia. L-Glutamate + NAD+ + H2O <=> 2-Oxoglutarate + Ammonia + NADH + H+ (R00243, EC 1.4.1.2). Catalysed by glutamate dehydrogenase: J158_02661.
  L-Glutamate <=> Ammonia. L-Glutamate + NADP+ + H2O <=> 2-Oxoglutarate + Ammonia + NADPH + H+ (R00248, EC 1.4.1.13). Catalysed by glutamate synthase (NADPH) large chain: J158_00144; glutamate synthase (NADPH) small chain: J158_00143.
  L-Glutamine => L-Glutamate. 2 L-Glutamate + NADP+ <=> L-Glutamine + 2-Oxoglutarate + NADPH + H+ (R00114, EC 1.4.1.13). Catalysed by glutamate synthase (NADPH) large chain: J158_00144; glutamate synthase (NADPH) small chain: J158_00143.
  CO2 => HCO3-. HCO3- + H+ <=> CO2 + H2O (R10092, EC 4.2.1.1). Catalysed by carbonic anhydrase: J158_01605, J158_01728, J158_01752; carbonic anhydrase: J158_04210.
  2-Nitropropane => Nitrite. Ethylnitronate + Oxygen + Reduced FMN <=> Acetaldehyde + Nitrite + FMN + H2O (R00025, EC 1.13.12.16). Catalysed by nitronate monooxygenase: J158_01428.

Name of this pathway: Nitrogen metabolism - Xanthomonas citri subsp. citri UI6
KEGG pathway xcj00910
Class: Metabolism > Energy metabolism
